One subsystem of 793_or_mb1_mdr_rdr_dp_mb2_lib_bz_fix (JorgeAEP/JorgeEspejel_MasterThesis), a genome-scale metabolic model of an organism or community that the file does not name: 37 reactions and 62 genes.
The model file names no subsystems; reactions are grouped by the subsystem or pathway that their identifiers have in BiGG, VMH, KEGG or MetaCyc, so a group may be only a fragment of its pathway.

1. GABA transport via ABC system  periplasm
   4-Aminobutanoate [periplasm] + ATP [cytosol] + H2O [cytosol] => 4-Aminobutanoate [cytosol] + ADP [cytosol] + H+ [cytosol] + Phosphate [cytosol]
   Genes: COIDJP_01514 and COIDJP_01515 and COIDJP_01516 and COIDJP_01517

2. Cis 4 Hydroxy D proline transport via ABC system
   Cis 4 Hydroxy D proline [periplasm] + ATP [cytosol] + H2O [cytosol] => Cis 4 Hydroxy D proline [cytosol] + ADP [cytosol] + H+ [cytosol] + Phosphate [cytosol]
   Genes: COIDJP_01827

3. Trans 4 Hydroxy D proline transport via ABC system
   Trans 4 Hydroxy L proline [periplasm] + ATP [cytosol] + H2O [cytosol] => Trans 4 Hydroxy L proline [cytosol] + ADP [cytosol] + H+ [cytosol] + Phosphate [cytosol]
   Genes: COIDJP_01827

4. D amino valeric acid transport via ABC system  periplasm
   5-Aminopentanoate [periplasm] + ATP [cytosol] + H2O [cytosol] => 5-Aminopentanoate [cytosol] + ADP [cytosol] + H+ [cytosol] + Phosphate [cytosol]
   Genes: COIDJP_04002 and COIDJP_04003 and COIDJP_04004 and COIDJP_04005 and COIDJP_04006

5. L Alaninylglutamate  LalaLglu  transport via ABC system  periplasm
   L-alanine-L-glutamate [periplasm] + ATP [cytosol] + H2O [cytosol] => L-alanine-L-glutamate [cytosol] + ADP [cytosol] + H+ [cytosol] + Phosphate [cytosol]
   Genes: (COIDJP_04524 and COIDJP_04528 and COIDJP_04529 and COIDJP_04530 and COIDJP_04531) or (COIDJP_04525 and COIDJP_04528 and COIDJP_04529 and COIDJP_04530 and COIDJP_04531) or (COIDJP_04527 and COIDJP_04528 and COIDJP_04529 and COIDJP_04530 and COIDJP_04531)

6. L Alaninylhistidine  Ala His  transport via ABC system  periplasm
   L alaninylhistidine [periplasm] + ATP [cytosol] + H2O [cytosol] => ADP [cytosol] + L alaninylhistidine [cytosol] + H+ [cytosol] + Phosphate [cytosol]
   Genes: (COIDJP_04524 and COIDJP_04528 and COIDJP_04529 and COIDJP_04530 and COIDJP_04531) or (COIDJP_04525 and COIDJP_04528 and COIDJP_04529 and COIDJP_04530 and COIDJP_04531) or (COIDJP_04527 and COIDJP_04528 and COIDJP_04529 and COIDJP_04530 and COIDJP_04531)

7. L Alaninylleucine  Ala Leu  transport via ABC system  periplasm
   L alaninylleucine [periplasm] + ATP [cytosol] + H2O [cytosol] => ADP [cytosol] + L alaninylleucine [cytosol] + H+ [cytosol] + Phosphate [cytosol]
   Genes: (COIDJP_04524 and COIDJP_04528 and COIDJP_04529 and COIDJP_04530 and COIDJP_04531) or (COIDJP_04525 and COIDJP_04528 and COIDJP_04529 and COIDJP_04530 and COIDJP_04531) or (COIDJP_04527 and COIDJP_04528 and COIDJP_04529 and COIDJP_04530 and COIDJP_04531)

8. L Alaninylthreonine  Ala thr  transport via ABC system  periplasm
   L alaninylthreonine [periplasm] + ATP [cytosol] + H2O [cytosol] => ADP [cytosol] + L alaninylthreonine [cytosol] + H+ [cytosol] + Phosphate [cytosol]
   Genes: (COIDJP_04524 and COIDJP_04528 and COIDJP_04529 and COIDJP_04530 and COIDJP_04531) or (COIDJP_04525 and COIDJP_04528 and COIDJP_04529 and COIDJP_04530 and COIDJP_04531) or (COIDJP_04527 and COIDJP_04528 and COIDJP_04529 and COIDJP_04530 and COIDJP_04531)

9. L Alaninyltryptophan  Ala Trp  transport via ABC system  periplasm
   L alaninyltryptophan [periplasm] + ATP [cytosol] + H2O [cytosol] => ADP [cytosol] + L alaninyltryptophan [cytosol] + H+ [cytosol] + Phosphate [cytosol]
   Genes: (COIDJP_04524 and COIDJP_04528 and COIDJP_04529 and COIDJP_04530 and COIDJP_04531) or (COIDJP_04525 and COIDJP_04528 and COIDJP_04529 and COIDJP_04530 and COIDJP_04531) or (COIDJP_04527 and COIDJP_04528 and COIDJP_04529 and COIDJP_04530 and COIDJP_04531)

10. Beta alanyl L alanine transport via ABC system  periplasm
   ATP [cytosol] + Beta alanylL alanine [periplasm] + H2O [cytosol] => ADP [cytosol] + Beta alanylL alanine [cytosol] + H+ [cytosol] + Phosphate [cytosol]
   Genes: (COIDJP_04524 and COIDJP_04528 and COIDJP_04529 and COIDJP_04530 and COIDJP_04531) or (COIDJP_04525 and COIDJP_04528 and COIDJP_04529 and COIDJP_04530 and COIDJP_04531) or (COIDJP_04527 and COIDJP_04528 and COIDJP_04529 and COIDJP_04530 and COIDJP_04531)

11. Beta alanyl beta alanine transport via ABC system  periplasm
   ATP [cytosol] + Beta alanyl beta alanine [periplasm] + H2O [cytosol] => ADP [cytosol] + Beta alanyl beta alanine [cytosol] + H+ [cytosol] + Phosphate [cytosol]
   Genes: (COIDJP_04524 and COIDJP_04528 and COIDJP_04529 and COIDJP_04530 and COIDJP_04531) or (COIDJP_04525 and COIDJP_04528 and COIDJP_04529 and COIDJP_04530 and COIDJP_04531) or (COIDJP_04527 and COIDJP_04528 and COIDJP_04529 and COIDJP_04530 and COIDJP_04531)

12. Beta alanyl L glycine transport via ABC system  periplasm
   ATP [cytosol] + Beta alanylL glycine [periplasm] + H2O [cytosol] => ADP [cytosol] + Beta alanylL glycine [cytosol] + H+ [cytosol] + Phosphate [cytosol]
   Genes: (COIDJP_04524 and COIDJP_04528 and COIDJP_04529 and COIDJP_04530 and COIDJP_04531) or (COIDJP_04525 and COIDJP_04528 and COIDJP_04529 and COIDJP_04530 and COIDJP_04531) or (COIDJP_04527 and COIDJP_04528 and COIDJP_04529 and COIDJP_04530 and COIDJP_04531)

13. Beta alanyl L leucine transport via ABC system  periplasm
   ATP [cytosol] + Beta alanylL leucine [periplasm] + H2O [cytosol] => ADP [cytosol] + Beta alanylL leucine [cytosol] + H+ [cytosol] + Phosphate [cytosol]
   Genes: (COIDJP_04524 and COIDJP_04528 and COIDJP_04529 and COIDJP_04530 and COIDJP_04531) or (COIDJP_04525 and COIDJP_04528 and COIDJP_04529 and COIDJP_04530 and COIDJP_04531) or (COIDJP_04527 and COIDJP_04528 and COIDJP_04529 and COIDJP_04530 and COIDJP_04531)

14. Beta alanyl L alanine transport via ABC system  periplasm
   ATP [cytosol] + Beta Alaninamide [periplasm] + H2O [cytosol] => ADP [cytosol] + Beta Alaninamide [cytosol] + H+ [cytosol] + Phosphate [cytosol]
   Genes: (COIDJP_04524 and COIDJP_04528 and COIDJP_04529 and COIDJP_04530 and COIDJP_04531) or (COIDJP_04525 and COIDJP_04528 and COIDJP_04529 and COIDJP_04530 and COIDJP_04531) or (COIDJP_04527 and COIDJP_04528 and COIDJP_04529 and COIDJP_04530 and COIDJP_04531)

15. Carnosine transport via ABC system  periplasm
   ATP [cytosol] + L-Carnosine [periplasm] + H2O [cytosol] => ADP [cytosol] + L-Carnosine [cytosol] + H+ [cytosol] + Phosphate [cytosol]
   Genes: (COIDJP_04524 and COIDJP_04528 and COIDJP_04529 and COIDJP_04530 and COIDJP_04531) or (COIDJP_04525 and COIDJP_04528 and COIDJP_04529 and COIDJP_04530 and COIDJP_04531) or (COIDJP_04527 and COIDJP_04528 and COIDJP_04529 and COIDJP_04530 and COIDJP_04531)

16. Choline sulfate ABC transporter
   ATP [cytosol] + Choline sulfate [periplasm] + H2O [cytosol] => ADP [cytosol] + Choline sulfate [cytosol] + H+ [cytosol] + Phosphate [cytosol]
   Genes: (COIDJP_05324 and COIDJP_05325) or (COIDJP_04534 and COIDJP_04535 and COIDJP_04537) or (COIDJP_04535 and COIDJP_04536 and COIDJP_04537)
   MetaNetX MNXR96706

17. D lysine transport via ABC system  periplasm
   ATP [cytosol] + H2O [cytosol] + D-Lysine [periplasm] => ADP [cytosol] + H+ [cytosol] + D-Lysine [cytosol] + Phosphate [cytosol]
   Genes: (COIDJP_00967 and COIDJP_01672) or (COIDJP_00331 and COIDJP_00332 and COIDJP_00333 and COIDJP_00334) or (COIDJP_05079 and COIDJP_05080 and COIDJP_05081 and COIDJP_05082)

18. Glycine betaine transport via ABC system  periplasm
   ATP [cytosol] + N,N-Dimethylglycine [periplasm] + H2O [cytosol] => ADP [cytosol] + N,N-Dimethylglycine [cytosol] + H+ [cytosol] + Phosphate [cytosol]
   Genes: COIDJP_05784 and COIDJP_05785 and COIDJP_05786

19. Dimethyl sulfone transport via ABC system  periplasm
   ATP [cytosol] + Dimethyl sulfone [periplasm] + H2O [cytosol] => ADP [cytosol] + Dimethyl sulfone [cytosol] + H+ [cytosol] + Phosphate [cytosol]
   Genes: (COIDJP_05132 and COIDJP_05133 and COIDJP_05134) or (COIDJP_05606 and COIDJP_05608 and COIDJP_05609)

20. D Ornithine transport via ABC system  periplasm
   ATP [cytosol] + H2O [cytosol] + D-Ornithine [periplasm] => ADP [cytosol] + H+ [cytosol] + D-Ornithine [cytosol] + Phosphate [cytosol]
   Genes: COIDJP_05079 and COIDJP_05080 and COIDJP_05081 and COIDJP_05082

21. D valine transport via ABC system  periplasm
   ATP [cytosol] + H2O [cytosol] + D Valine [periplasm] => ADP [cytosol] + H+ [cytosol] + Phosphate [cytosol] + D Valine [cytosol]
   Genes: COIDJP_04784 and COIDJP_04785 and COIDJP_04786 and COIDJP_04787 and COIDJP_04788

22. L Glycinylglutamine  Gly Gln  transport via ABC system  periplasm
   ATP [cytosol] + L glycinylglutamine [periplasm] + H2O [cytosol] => ADP [cytosol] + L glycinylglutamine [cytosol] + H+ [cytosol] + Phosphate [cytosol]
   Genes: (COIDJP_04524 and COIDJP_04528 and COIDJP_04529 and COIDJP_04530 and COIDJP_04531) or (COIDJP_04525 and COIDJP_04528 and COIDJP_04529 and COIDJP_04530 and COIDJP_04531) or (COIDJP_04527 and COIDJP_04528 and COIDJP_04529 and COIDJP_04530 and COIDJP_04531)

23. L Glycinylglutamate  Gly Glu  transport via ABC system  periplasm
   ATP [cytosol] + L glycinylglutamate [periplasm] + H2O [cytosol] => ADP [cytosol] + L glycinylglutamate [cytosol] + H+ [cytosol] + Phosphate [cytosol]
   Genes: (COIDJP_04524 and COIDJP_04528 and COIDJP_04529 and COIDJP_04530 and COIDJP_04531) or (COIDJP_04525 and COIDJP_04528 and COIDJP_04529 and COIDJP_04530 and COIDJP_04531) or (COIDJP_04527 and COIDJP_04528 and COIDJP_04529 and COIDJP_04530 and COIDJP_04531)

24. L Glycinilglycine  Gly Gly  transport via ABC system  periplasm
   ATP [cytosol] + Glycylglycine [periplasm] + H2O [cytosol] => ADP [cytosol] + Glycylglycine [cytosol] + H+ [cytosol] + Phosphate [cytosol]
   Genes: (COIDJP_04524 and COIDJP_04528 and COIDJP_04529 and COIDJP_04530 and COIDJP_04531) or (COIDJP_04525 and COIDJP_04528 and COIDJP_04529 and COIDJP_04530 and COIDJP_04531) or (COIDJP_04527 and COIDJP_04528 and COIDJP_04529 and COIDJP_04530 and COIDJP_04531)

25. L Glycinylmethionine  Gly Met  transport via ABC system  periplasm
   ATP [cytosol] + L Glycinylmethionine [periplasm] + H2O [cytosol] => ADP [cytosol] + L Glycinylmethionine [cytosol] + H+ [cytosol] + Phosphate [cytosol]
   Genes: (COIDJP_04524 and COIDJP_04528 and COIDJP_04529 and COIDJP_04530 and COIDJP_04531) or (COIDJP_04525 and COIDJP_04528 and COIDJP_04529 and COIDJP_04530 and COIDJP_04531) or (COIDJP_04527 and COIDJP_04528 and COIDJP_04529 and COIDJP_04530 and COIDJP_04531)

26. L Glycinilphenylalanin  Gly Phe  transport via ABC system  periplasm
   ATP [cytosol] + Glycylphenylalanine [periplasm] + H2O [cytosol] => ADP [cytosol] + Glycylphenylalanine [cytosol] + H+ [cytosol] + Phosphate [cytosol]
   Genes: (COIDJP_04524 and COIDJP_04528 and COIDJP_04529 and COIDJP_04530 and COIDJP_04531) or (COIDJP_04525 and COIDJP_04528 and COIDJP_04529 and COIDJP_04530 and COIDJP_04531) or (COIDJP_04527 and COIDJP_04528 and COIDJP_04529 and COIDJP_04530 and COIDJP_04531)

27. L Glycinylserine  Gly Ser  transport via ABC system  periplasm
   ATP [cytosol] + L glycinylserine [periplasm] + H2O [cytosol] => ADP [cytosol] + L glycinylserine [cytosol] + H+ [cytosol] + Phosphate [cytosol]
   Genes: (COIDJP_04524 and COIDJP_04528 and COIDJP_04529 and COIDJP_04530 and COIDJP_04531) or (COIDJP_04525 and COIDJP_04528 and COIDJP_04529 and COIDJP_04530 and COIDJP_04531) or (COIDJP_04527 and COIDJP_04528 and COIDJP_04529 and COIDJP_04530 and COIDJP_04531)

28. L Histidinylglycine  His Gly  transport via ABC system  periplasm
   ATP [cytosol] + H2O [cytosol] + L histidinylglycine [periplasm] => ADP [cytosol] + H+ [cytosol] + L histidinylglycine [cytosol] + Phosphate [cytosol]
   Genes: (COIDJP_04524 and COIDJP_04528 and COIDJP_04529 and COIDJP_04530 and COIDJP_04531) or (COIDJP_04525 and COIDJP_04528 and COIDJP_04529 and COIDJP_04530 and COIDJP_04531) or (COIDJP_04527 and COIDJP_04528 and COIDJP_04529 and COIDJP_04530 and COIDJP_04531)

29. L Histidinylhistidine  His His  transport via ABC system  periplasm
   ATP [cytosol] + H2O [cytosol] + L histidinylhistidine [periplasm] => ADP [cytosol] + H+ [cytosol] + L histidinylhistidine [cytosol] + Phosphate [cytosol]
   Genes: (COIDJP_04524 and COIDJP_04528 and COIDJP_04529 and COIDJP_04530 and COIDJP_04531) or (COIDJP_04525 and COIDJP_04528 and COIDJP_04529 and COIDJP_04530 and COIDJP_04531) or (COIDJP_04527 and COIDJP_04528 and COIDJP_04529 and COIDJP_04530 and COIDJP_04531)

30. L leucylleucine  leuleu  transport via ABC system  periplasm
   ATP [cytosol] + H2O [cytosol] + Leucylleucine [periplasm] => ADP [cytosol] + H+ [cytosol] + Leucylleucine [cytosol] + Phosphate [cytosol]
   Genes: (COIDJP_04524 and COIDJP_04528 and COIDJP_04529 and COIDJP_04530 and COIDJP_04531) or (COIDJP_04525 and COIDJP_04528 and COIDJP_04529 and COIDJP_04530 and COIDJP_04531) or (COIDJP_04527 and COIDJP_04528 and COIDJP_04529 and COIDJP_04530 and COIDJP_04531)

31. Phenylacetaldehyde transport via ABC system  periplasm
   ATP [cytosol] + H2O [cytosol] + Phenylacetaldehyde [periplasm] => ADP [cytosol] + H+ [cytosol] + Phenylacetaldehyde [cytosol] + Phosphate [cytosol]
   Genes: COIDJP_01875 or COIDJP_03480

32. Phenylethylethanol abc transporter
   ATP [cytosol] + H2O [cytosol] + Phenylethyl alcohol [periplasm] => ADP [cytosol] + H+ [cytosol] + Phenylethyl alcohol [cytosol] + Phosphate [cytosol]
   Genes: COIDJP_01875

33. Phenyl ethylamine transport via ABC system  periplasm
   ATP [cytosol] + H2O [cytosol] + Phenethylamine [periplasm] => ADP [cytosol] + H+ [cytosol] + Phenethylamine [cytosol] + Phosphate [cytosol]
   Genes: COIDJP_03480

34. Phosphate transport via ABC system  uptake  periplasm
   ATP [cytosol] + H2O [cytosol] + Diphosphate [periplasm] => ADP [cytosol] + H+ [cytosol] + Phosphate [cytosol] + Diphosphate [cytosol]
   Genes: COIDJP_05440 and COIDJP_05441 and COIDJP_05442 and COIDJP_05443

35. Siroheme transport via ABC system  periplasm to cytosol
   ATP [cytosol] + H2O [cytosol] + Siroheme [periplasm] => ADP [cytosol] + H+ [cytosol] + Phosphate [cytosol] + Siroheme [cytosol]
   Genes: COIDJP_01587 and COIDJP_01588 and COIDJP_01589

36. Urea transport via ABC system (periplasm)
   ATP [cytosol] + H2O [cytosol] + Urea [periplasm] => ADP [cytosol] + H+ [cytosol] + Phosphate [cytosol] + Urea [cytosol]
   Genes: COIDJP_01002 or (COIDJP_04747 and COIDJP_04748 and COIDJP_04749 and COIDJP_04750 and COIDJP_04751)
   Rhea 32803, 32804; MetaNetX MNXR105155

37. Pentanesulfonate transport via ABC system  periplasm
   ATP [cytosol] + H2O [cytosol] + Pentanesulfonate [periplasm] => ADP [cytosol] + H+ [cytosol] + Pentanesulfonate [cytosol] + Phosphate [cytosol]
   Genes: (COIDJP_05132 and COIDJP_05133 and COIDJP_05134) or (COIDJP_05606 and COIDJP_05608 and COIDJP_05609)
   MetaNetX MNXR105297

Genes: COIDJP_01514, COIDJP_01515, COIDJP_01516, COIDJP_01517, COIDJP_01827, COIDJP_04002, COIDJP_04003, COIDJP_04004, COIDJP_04005, COIDJP_04006, COIDJP_04524, COIDJP_04528, COIDJP_04529, COIDJP_04530, COIDJP_04531, COIDJP_04525, COIDJP_04527, COIDJP_05324, COIDJP_05325, COIDJP_04534, COIDJP_04535, COIDJP_04537, COIDJP_04536, COIDJP_00967, COIDJP_01672, COIDJP_00331, COIDJP_00332, COIDJP_00333, COIDJP_00334, COIDJP_05079, COIDJP_05080, COIDJP_05081, COIDJP_05082, COIDJP_05784, COIDJP_05785, COIDJP_05786, COIDJP_05132, COIDJP_05133, COIDJP_05134, COIDJP_05606, COIDJP_05608, COIDJP_05609, COIDJP_04784, COIDJP_04785, COIDJP_04786, COIDJP_04787, COIDJP_04788, COIDJP_01875, COIDJP_03480, COIDJP_05440, COIDJP_05441, COIDJP_05442, COIDJP_05443, COIDJP_01587, COIDJP_01588, COIDJP_01589, COIDJP_01002, COIDJP_04747, COIDJP_04748, COIDJP_04749, COIDJP_04750, COIDJP_04751

Subsystem: Transport, ABC system